One subsystem of EMBL GEMs Lachnospira multipara ATCC 19207, a genome-scale metabolic model of Lachnospira multipara ATCC 19207: 3 reactions and 3 genes.
The model file names no subsystems; reactions are grouped by the subsystem or pathway that their identifiers have in BiGG, VMH, KEGG or MetaCyc, so a group may be only a fragment of its pathway.

1. 2C-methyl-D-erythritol 2,4 cyclodiphosphate dehydratase
   2-C-methyl-D-erythritol 2,4-cyclodiphosphate + H+ + Ferredoxin (reduced form 4:2) → 1-hydroxy-2-methyl-2-(E)-butenyl 4-diphosphate + H2O + Ferredoxin (oxidized form 4:2)  (cytosol)
   Genes: WP_027431316.1

2. 5,10-methylenetetrahydrofolate reductase (FADH2), EC 1.7.99.5
   FADH2 + H+ + 5,10-Methylenetetrahydrofolate → 5-Methyltetrahydrofolate + FAD  (cytosol)
   Genes: WP_027430444.1

3. Phosphopantothenate-cysteine ligase, EC 6.3.2.5
   D-4'-Phosphopantothenate + CTP + L-Cysteine → N-((R)-4-Phosphopantothenoyl)-L-cysteine + CDP + H+ + Phosphate  (cytosol)
   Genes: WP_027430649.1

Genes: WP_027431316.1, WP_027430444.1, WP_027430649.1

Subsystem: Vitamins and Cofactor Biosynthesis